Pathway: Biosynthesis of cofactors - Roseobacter fucihabitans
KEGG pathway rfu01240
Organism: Roseobacter fucihabitans (Prokaryotes > Bacteria > Alphaproteobacteria > Roseobacter)
Genes are placed on KEGG's reference pathway by orthology. The organism may not use every step.
Class: Pathway map

[Cobalamin biosynthesis, aerobic, uroporphyrinogen III => precorrin 2 => cobyrinate a,c-diamide (module M00925, complete in this genome)]
1. Uroporphyrinogen III => Precorrin 2. 2 S-Adenosyl-L-methionine + Uroporphyrinogen III <=> 2 S-Adenosyl-L-homocysteine + Precorrin 2 (R03194, EC 2.1.1.107). Catalysed by uroporphyrin-III C-methyltransferase / precorrin-2 dehydrogenase / sirohydrochlorin ferrochelatase: cysG_2 (ROLI_019880); uroporphyrin-III C-methyltransferase: cysG_1 (ROLI_002070), sumT (ROLI_011170).
2. Precorrin 2 => Precorrin 3A. S-Adenosyl-L-methionine + Precorrin 2 <=> S-Adenosyl-L-homocysteine + Precorrin 3A + H+ (R03948, EC 2.1.1.130). Catalysed by precorrin-2/cobalt-factor-2 C20-methyltransferase: cobI (ROLI_011100).
3. Precorrin 3A => Precorrin 3B. Precorrin 3A + Oxygen + NADH + H+ <=> Precorrin 3B + NAD+ + H2O (R05217, EC 1.14.13.83). Catalysed by precorrin-3B synthase: ROLI_011080.
4. Precorrin 3B => Precorrin 4. S-Adenosyl-L-methionine + Precorrin 3B <=> S-Adenosyl-L-homocysteine + Precorrin 4 (R05180, EC 2.1.1.131). Catalysed by precorrin-3B C17-methyltransferase / cobalt-factor III methyltransferase: cobJ (ROLI_011110).
5. Precorrin 4 => Precorrin 5. S-Adenosyl-L-methionine + Precorrin 4 <=> S-Adenosyl-L-homocysteine + Precorrin 5 (R05181, EC 2.1.1.133). Catalysed by precorrin-4/cobalt-precorrin-4 C11-methyltransferase: cobM (ROLI_011150).
6. Precorrin 5 => Precorrin 6X. Precorrin 6X + Acetate + S-Adenosyl-L-homocysteine <=> Precorrin 5 + S-Adenosyl-L-methionine + H2O (R05219, EC 2.1.1.152). Catalysed by precorrin-6A synthase: ROLI_011190.
7. Precorrin 6X => Precorrin 6Y. Precorrin 6Y + NADP+ <=> Precorrin 6X + NADPH + H+ (R05150, EC 1.3.1.54). Catalysed by precorrin-6A/cobalt-precorrin-6A reductase: cobK_1 (ROLI_011120), cobK_2 (ROLI_018810).
8. Precorrin 6Y => Precorrin 8X. 2 S-Adenosyl-L-methionine + Precorrin 6Y <=> 2 S-Adenosyl-L-homocysteine + Precorrin 8X + CO2 (R05149, EC 2.1.1.132). Catalysed by precorrin-6B C5,15-methyltransferase / cobalt-precorrin-6B C5,C15-methyltransferase: cobL (ROLI_011130).
9. Precorrin 8X <=> Hydrogenobyrinate (R05177, EC 5.4.99.61). Catalysed by precorrin-8X/cobalt-precorrin-8 methylmutase: cobH (ROLI_011090).
10. Hydrogenobyrinate => Hydrogenobyrinate a,c diamide. Hydrogenobyrinate + 2 L-Glutamine + 2 ATP + 2 H2O <=> Hydrogenobyrinate a,c diamide + 2 Orthophosphate + 2 L-Glutamate + 2 ADP (R05224, EC 6.3.5.9). Catalysed by cobyrinic acid a,c-diamide synthase: cobB_1 (ROLI_011160).
11. Hydrogenobyrinate a,c diamide => Cob(II)yrinate a,c diamide. Hydrogenobyrinate a,c diamide + Cobalt ion + ATP + H2O <=> Cob(II)yrinate a,c diamide + Orthophosphate + ADP + H+ (R05227, EC 6.6.1.2). Catalysed by cobaltochelatase CobN: ROLI_011070; cobaltochelatase CobS: cobS (ROLI_011640); cobaltochelatase CobT: cobT (ROLI_011630).

[Pyrimidine ribonucleotide biosynthesis, UMP => UDP/UTP,CDP/CTP (module M00052, complete in this genome)]
1. UMP <=> UDP. ATP + UMP <=> ADP + UDP (R00158, EC 2.7.4.22). Catalysed by uridylate kinase: pyrH (ROLI_023440).
2. UDP <=> UTP. ATP + UDP <=> ADP + UTP (R00156, EC 2.7.4.6). Catalysed by nucleoside-diphosphate kinase: ndk (ROLI_019560).
3. UTP => CTP. ATP + UTP + Ammonia <=> ADP + Orthophosphate + CTP (R00571, EC 6.3.4.2). Catalysed by CTP synthase: pyrG (ROLI_008170). Alternatively: ATP + UTP + L-Glutamine + H2O <=> ADP + Orthophosphate + CTP + L-Glutamate (R00573, EC 6.3.4.2). Catalysed by CTP synthase: pyrG.
4. CTP <=> CDP. ATP + CDP <=> ADP + CTP (R00570, EC 2.7.4.6). Catalysed by nucleoside-diphosphate kinase: ndk.

[Coenzyme A biosynthesis, pantothenate => CoA (module M00120, complete in this genome)]
1. Pantothenate => D-4'-Phosphopantothenate. ATP + Pantothenate <=> ADP + D-4'-Phosphopantothenate (R03018, EC 2.7.1.33). Catalysed by type III pantothenate kinase: coaX (ROLI_012510).
2. D-4'-Phosphopantothenate => (R)-4'-Phosphopantothenoyl-L-cysteine. CTP + D-4'-Phosphopantothenate + L-Cysteine <=> CMP + Diphosphate + (R)-4'-Phosphopantothenoyl-L-cysteine (R04231, EC 6.3.2.5). Catalysed by phosphopantothenoylcysteine decarboxylase / phosphopantothenate---cysteine ligase: coaBC (ROLI_036090).
3. (R)-4'-Phosphopantothenoyl-L-cysteine => Pantetheine 4'-phosphate. (R)-4'-Phosphopantothenoyl-L-cysteine <=> Pantetheine 4'-phosphate + CO2 (R03269, EC 4.1.1.36). Catalysed by phosphopantothenoylcysteine decarboxylase / phosphopantothenate---cysteine ligase: coaBC.
4. Pantetheine 4'-phosphate => Dephospho-CoA. ATP + Pantetheine 4'-phosphate <=> Diphosphate + Dephospho-CoA (R03035, EC 2.7.7.3). Catalysed by pantetheine-phosphate adenylyltransferase: coaD (ROLI_024200).
5. Dephospho-CoA => CoA. ATP + Dephospho-CoA <=> ADP + CoA (R00130, EC 2.7.1.24). Catalysed by dephospho-CoA kinase: coaE (ROLI_043950).

[Molybdenum cofactor biosynthesis, GTP => molybdenum cofactor (module M00880, complete in this genome)]
1. GTP => (8S)-3',8-Cyclo-7,8-dihydroguanosine 5'-triphosphate. GTP + S-Adenosyl-L-methionine + Reduced acceptor <=> (8S)-3',8-Cyclo-7,8-dihydroguanosine 5'-triphosphate + 5'-Deoxyadenosine + L-Methionine + Acceptor (R09394, EC 4.1.99.22). Catalysed by GTP 3',8-cyclase: moaA (ROLI_011930).
2. (8S)-3',8-Cyclo-7,8-dihydroguanosine 5'-triphosphate => Precursor Z. (8S)-3',8-Cyclo-7,8-dihydroguanosine 5'-triphosphate + H2O <=> Precursor Z + Diphosphate (R11372, EC 4.6.1.17). Catalysed by cyclic pyranopterin monophosphate synthase: moaC (ROLI_018490).
3. Precursor Z => Molybdopterin. Precursor Z + 2 Thiocarboxy-[sulfur-carrier protein] <=> Molybdopterin + 2 Sulfur-carrier protein (R09395, EC 2.8.1.12). Catalysed by molybdopterin synthase catalytic subunit: moaE (ROLI_034730).
4. Molybdopterin => Adenylated molybdopterin. ATP + Molybdopterin <=> Diphosphate + Adenylated molybdopterin (R09726, EC 2.7.7.75). Catalysed by molybdopterin adenylyltransferase: moaB (ROLI_031070).
5. Adenylated molybdopterin => Molybdoenzyme molybdenum cofactor. Adenylated molybdopterin + Molybdate <=> Molybdoenzyme molybdenum cofactor + AMP + H2O (R09735, EC 2.10.1.1). Catalysed by molybdopterin molybdotransferase: moeA (ROLI_018480), ROLI_030920, ROLI_042290.

[Adenine ribonucleotide biosynthesis, IMP => ADP,ATP (module M00049, complete in this genome)]
1. IMP => N6-(1,2-Dicarboxyethyl)-AMP. GTP + IMP + L-Aspartate <=> GDP + Orthophosphate + N6-(1,2-Dicarboxyethyl)-AMP (R01135, EC 6.3.4.4). Catalysed by adenylosuccinate synthase: purA (ROLI_008230).
2. N6-(1,2-Dicarboxyethyl)-AMP => AMP. N6-(1,2-Dicarboxyethyl)-AMP <=> Fumarate + AMP (R01083, EC 4.3.2.2). Catalysed by adenylosuccinate lyase: purB (ROLI_027850).
3. AMP => ADP. ATP + AMP <=> 2 ADP (R00127, EC 2.7.4.3). Catalysed by adenylate kinase: adk (ROLI_034080).
4. ADP => ATP. ATP + NDP <=> ADP + Nucleoside triphosphate (R00331, EC 2.7.4.6). Catalysed by nucleoside-diphosphate kinase: ndk.

[C1-unit interconversion, prokaryotes (module M00140, complete in this genome)]
1. Tetrahydrofolate => 5,10-Methylenetetrahydrofolate. 5,10-Methylenetetrahydrofolate + Glycine + H2O <=> Tetrahydrofolate + L-Serine (R00945, EC 2.1.2.1). Catalysed by glycine hydroxymethyltransferase: glyA2_1 (ROLI_001130), glyA2_2 (ROLI_032670).
2. 5,10-Methylenetetrahydrofolate <=> 5,10-Methenyltetrahydrofolate. 5,10-Methylenetetrahydrofolate + NADP+ <=> 5,10-Methenyltetrahydrofolate + NADPH (R01220, EC 1.5.1.5). Catalysed by methylenetetrahydrofolate dehydrogenase (NADP+) / methenyltetrahydrofolate cyclohydrolase: folD (ROLI_026130).
3. 5,10-Methenyltetrahydrofolate <=> 10-Formyltetrahydrofolate. 5,10-Methenyltetrahydrofolate + H2O <=> 10-Formyltetrahydrofolate + H+ (R01655, EC 3.5.4.9). Catalysed by methylenetetrahydrofolate dehydrogenase (NADP+) / methenyltetrahydrofolate cyclohydrolase: folD.
4. 10-Formyltetrahydrofolate => Tetrahydrofolate. Tetrahydrofolate + Formate + ATP <=> ADP + Orthophosphate + 10-Formyltetrahydrofolate (R00943, EC 6.3.4.3). Catalysed by formate--tetrahydrofolate ligase: fhs (ROLI_026150).

[Lipoic acid biosynthesis, plants and bacteria, octanoyl-ACP => dihydrolipoyl-E2/H (module M00881, complete in this genome)]
1. Octanoyl-[acp] => [Lipoyl-carrier protein E2]-N6-octanoyl-L-lysine. Octanoyl-[acp] + Lipoyl-carrier protein E2 <=> [Lipoyl-carrier protein E2]-N6-octanoyl-L-lysine + Acyl-carrier protein (R12427, EC 2.3.1.181). Catalysed by lipoyl(octanoyl) transferase: lipB (ROLI_008820).
2. [Lipoyl-carrier protein E2]-N6-octanoyl-L-lysine => Enzyme N6-(dihydrolipoyl)lysine. [Lipoyl-carrier protein E2]-N6-octanoyl-L-lysine + [Fe-S] cluster scaffold protein carrying a [4Fe-4S]2+ cluster + 2 S-Adenosyl-L-methionine + 2 Reduced [2Fe-2S] ferredoxin + 8 H+ <=> Enzyme N6-(dihydrolipoyl)lysine + [Fe-S] cluster scaffold protein + 2 Hydrogen sulfide + 4 Fe2+ + 2 L-Methionine + 2 5'-Deoxyadenosine + 2 Oxidized [2Fe-2S] ferredoxin (R12423, EC 2.8.1.8). Catalysed by lipoyl synthase: lipA (ROLI_021840).
3. From the substrate of step 1: Octanoyl-[acp] => [Glycine cleavage system H]-N6-octanoyl-L-lysine. Octanoyl-[acp] + Glycine cleavage system H <=> [Glycine cleavage system H]-N6-octanoyl-L-lysine + Acyl-carrier protein (R12428, EC 2.3.1.181). Catalysed by lipoyl(octanoyl) transferase: lipB.
4. [Glycine cleavage system H]-N6-octanoyl-L-lysine => Dihydrolipoylprotein. [Glycine cleavage system H]-N6-octanoyl-L-lysine + [Fe-S] cluster scaffold protein carrying a [4Fe-4S]2+ cluster + 2 S-Adenosyl-L-methionine + 2 Reduced [2Fe-2S] ferredoxin + 8 H+ <=> Dihydrolipoylprotein + [Fe-S] cluster scaffold protein + 2 Hydrogen sulfide + 4 Fe2+ + 2 L-Methionine + 2 5'-Deoxyadenosine + 2 Oxidized [2Fe-2S] ferredoxin (R12424, EC 2.8.1.8). Catalysed by lipoyl synthase: lipA.

[Glutathione biosynthesis, glutamate => glutathione (module M00118, complete in this genome)]
1. L-Glutamate => gamma-L-Glutamyl-L-cysteine. ATP + L-Glutamate + L-Cysteine <=> ADP + Orthophosphate + gamma-L-Glutamyl-L-cysteine (R00894, EC 6.3.2.2). Catalysed by glutamate---cysteine ligase: egtA (ROLI_034660).
2. gamma-L-Glutamyl-L-cysteine => Glutathione. ATP + gamma-L-Glutamyl-L-cysteine + Glycine <=> ADP + Orthophosphate + Glutathione (R00497, EC 6.3.2.3). Catalysed by glutathione synthase: gshB_2 (ROLI_036160).

[Cobalamin biosynthesis, anaerobic, uroporphyrinogen III => sirohydrochlorin => cobyrinate a,c-diamide (module M00924, partly present)]
1. Uroporphyrinogen III => Precorrin 2. Reaction R03194 (cysG_2, cysG_1, sumT), as in step 1 of module M00925.
2. Precorrin 2 => Sirohydrochlorin. Precorrin 2 + NAD+ <=> Sirohydrochlorin + NADH + H+ (R03947, EC 1.3.1.76). Catalysed by uroporphyrin-III C-methyltransferase / precorrin-2 dehydrogenase / sirohydrochlorin ferrochelatase: cysG_2.
3. Sirohydrochlorin => Cobalt-sirohydrochlorin. Reaction R05807. No gene is listed for this step.
4. Cobalt-sirohydrochlorin => Cobalt-factor III. Cobalt-sirohydrochlorin + S-Adenosyl-L-methionine <=> Cobalt-factor III + S-Adenosyl-L-homocysteine (R05808, EC 2.1.1.151). Catalysed by precorrin-2/cobalt-factor-2 C20-methyltransferase: cobI.
5. Cobalt-factor III => Cobalt-precorrin 4. S-Adenosyl-L-methionine + Cobalt-factor III + Reduced acceptor <=> S-Adenosyl-L-homocysteine + Cobalt-precorrin 4 + Acceptor (R11580, EC 2.1.1.272). Catalysed by precorrin-3B C17-methyltransferase / cobalt-factor III methyltransferase: cobJ.
6. Cobalt-precorrin 4 => Cobalt-precorrin 5A. Cobalt-precorrin 4 + S-Adenosyl-L-methionine <=> Cobalt-precorrin 5A + S-Adenosyl-L-homocysteine (R05810, EC 2.1.1.271). Catalysed by precorrin-4/cobalt-precorrin-4 C11-methyltransferase: cobM.
7. Cobalt-precorrin 5A => Cobalt-precorrin 5B. Cobalt-precorrin 5A + H2O <=> Cobalt-precorrin 5B + Acetaldehyde (R07772, EC 3.7.1.12). Catalysed by cobalt-precorrin 5A hydrolase: ROLI_011140.
8. Cobalt-precorrin 5B => Cobalt-precorrin 6. Reaction R07773. No gene is listed for this step.
9. Cobalt-precorrin 6 => Cobalt-dihydro-precorrin 6. Cobalt-precorrin 6 + NADH + H+ <=> Cobalt-dihydro-precorrin 6 + NAD+ (R05812, EC 1.3.1.106). Catalysed by precorrin-6A/cobalt-precorrin-6A reductase: cobK_1, cobK_2.
10. Cobalt-dihydro-precorrin 6 => Cobalt-precorrin 7. Cobalt-dihydro-precorrin 6 + S-Adenosyl-L-methionine <=> Cobalt-precorrin 7 + S-Adenosyl-L-homocysteine + CO2 (R07774, EC 2.1.1.196). Catalysed by precorrin-6B C5,15-methyltransferase / cobalt-precorrin-6B C5,C15-methyltransferase: cobL.
11. Cobalt-precorrin 7 => Cobalt-precorrin 8. Cobalt-precorrin 7 + S-Adenosyl-L-methionine <=> Cobalt-precorrin 8 + S-Adenosyl-L-homocysteine (R07775, EC 2.1.1.289). Catalysed by precorrin-6B C5,15-methyltransferase / cobalt-precorrin-6B C5,C15-methyltransferase: cobL.
12. Cobalt-precorrin 8 <=> Cobyrinate (R05814, EC 5.4.99.60). Catalysed by precorrin-8X/cobalt-precorrin-8 methylmutase: cobH.
13. Cobyrinate => Cob(II)yrinate a,c diamide. Cobyrinate + 2 L-Glutamine + 2 ATP + 2 H2O <=> Cob(II)yrinate a,c diamide + 2 L-Glutamate + 2 ADP + 2 Orthophosphate (R05815, EC 6.3.5.11). Catalysed by cobyrinic acid a,c-diamide synthase: cobB_1.

[Heme biosynthesis, plants and bacteria, glutamate => heme (module M00121, partly present)]
1. L-Glutamate => L-Glutamyl-tRNA(Glu). tRNA(Glu) + L-Glutamate + ATP <=> L-Glutamyl-tRNA(Glu) + Diphosphate + AMP (R05578, EC 6.1.1.17). Catalysed by glutamyl-tRNA synthetase: gltX_1 (ROLI_018450), gltX1 (ROLI_035870).
2. L-Glutamyl-tRNA(Glu) => (S)-4-Amino-5-oxopentanoate. Reaction R04109. No gene is listed for this step.
3. (S)-4-Amino-5-oxopentanoate => 5-Aminolevulinate. Reaction R02272. No gene is listed for this step.
4. 5-Aminolevulinate => Porphobilinogen. 2 5-Aminolevulinate <=> Porphobilinogen + 2 H2O (R00036, EC 4.2.1.24). Catalysed by porphobilinogen synthase: hemB (ROLI_021580).
5. Porphobilinogen => Hydroxymethylbilane. 4 Porphobilinogen + H2O <=> Hydroxymethylbilane + 4 Ammonia (R00084, EC 2.5.1.61). Catalysed by hydroxymethylbilane synthase: hemC (ROLI_036950).
6. Hydroxymethylbilane => Uroporphyrinogen III. Hydroxymethylbilane <=> Uroporphyrinogen III + H2O (R03165, EC 4.2.1.75). Catalysed by uroporphyrinogen-III synthase: ROLI_044250.
7. Uroporphyrinogen III => Coproporphyrinogen III. Uroporphyrinogen III <=> Coproporphyrinogen III + 4 CO2 (R03197, EC 4.1.1.37). Catalysed by uroporphyrinogen decarboxylase: hemE (ROLI_036940).
8. Coproporphyrinogen III => Protoporphyrinogen IX. Coproporphyrinogen III + Oxygen <=> Protoporphyrinogen IX + 2 CO2 + 2 H2O (R03220, EC 1.3.3.3). Catalysed by coproporphyrinogen III oxidase: hemF (ROLI_036960). Alternatively: Coproporphyrinogen III + 2 S-Adenosyl-L-methionine <=> Protoporphyrinogen IX + 2 CO2 + 2 L-Methionine + 2 5'-Deoxyadenosine (R06895, EC 1.3.98.3). Catalysed by oxygen-independent coproporphyrinogen III oxidase: hemN_1 (ROLI_037120), hemN_2 (ROLI_039350).
9. Protoporphyrinogen IX => Protoporphyrin. Protoporphyrinogen IX + 3 Quinone <=> Protoporphyrin + 3 Hydroquinone (R09489, EC 1.3.5.3). Catalysed by menaquinone-dependent protoporphyrinogen oxidase: hemG (ROLI_035060). Alternatively: Protoporphyrinogen IX + 3 Acceptor <=> Protoporphyrin + 3 Reduced acceptor (R12605, EC 1.3.99.-). Catalysed by protoporphyrinogen IX oxidase: ROLI_043920.
10. Protoporphyrin => Heme. Protoporphyrin + Fe2+ <=> Heme + 2 H+ (R00310, EC 4.98.1.1). Catalysed by protoporphyrin/coproporphyrin ferrochelatase: hemH (ROLI_043600).

[Cobalamin biosynthesis, cobyrinate a,c-diamide => cobalamin (module M00122, partly present)]
1. Cob(II)yrinate a,c diamide => Adenosyl cobyrinate a,c diamide. 2 ATP + 2 Cob(II)yrinate a,c diamide + [Reduced NADPH---hemoprotein reductase] <=> 2 Triphosphate + 2 Adenosyl cobyrinate a,c diamide + [Oxidized NADPH---hemoprotein reductase] (R12184, EC 2.5.1.17). Catalysed by cob(I)alamin adenosyltransferase: ROLI_005020; cob(I)alamin adenosyltransferase: cobO (ROLI_005460).
2. Adenosyl cobyrinate a,c diamide => Adenosyl cobyrinate hexaamide. Adenosyl cobyrinate a,c diamide + 4 L-Glutamine + 4 ATP + 4 H2O <=> Adenosyl cobyrinate hexaamide + 4 L-Glutamate + 4 Orthophosphate + 4 ADP (R05225, EC 6.3.5.10). Catalysed by adenosylcobyric acid synthase: cobQ (ROLI_025370).
3. Adenosyl cobyrinate hexaamide => Adenosyl cobinamide. ATP + Adenosyl cobyrinate hexaamide + (R)-1-Aminopropan-2-ol <=> ADP + Orthophosphate + Adenosyl cobinamide (R07302, EC 6.3.1.10). Catalysed by cobalamin biosynthesis protein CobC: cobD_2 (ROLI_004400); adenosylcobinamide-phosphate synthase: cobD_1 (ROLI_004390).
4. Adenosyl cobinamide => Adenosyl cobinamide phosphate. Adenosyl cobinamide + ATP <=> Adenosyl cobinamide phosphate + ADP (R05221, EC 2.7.1.156). Catalysed by adenosylcobinamide kinase / adenosylcobinamide-phosphate guanylyltransferase: cobP (ROLI_036120). Alternatively: Adenosyl cobinamide + GTP <=> Adenosyl cobinamide phosphate + GDP (R06558, EC 2.7.1.156). Catalysed by adenosylcobinamide kinase / adenosylcobinamide-phosphate guanylyltransferase: cobP.
- Alternative to steps 3-4: Adenosyl cobyrinate hexaamide => Adenosyl cobinamide phosphate. Adenosyl cobyrinate hexaamide + D-1-Aminopropan-2-ol O-phosphate + ATP <=> Adenosyl cobinamide phosphate + ADP + Orthophosphate (R06529, EC 6.3.1.10). Catalysed by cobalamin biosynthesis protein CobC: cobD_2; adenosylcobinamide-phosphate synthase: cobD_1.
5. Adenosyl cobinamide phosphate => Adenosine-GDP-cobinamide. Adenosyl cobinamide phosphate + GTP <=> Adenosine-GDP-cobinamide + Diphosphate (R05222, EC 2.7.7.62). Catalysed by adenosylcobinamide kinase / adenosylcobinamide-phosphate guanylyltransferase: cobP.
6. New starting compound: Dimethylbenzimidazole => N1-(5-Phospho-alpha-D-ribosyl)-5,6-dimethylbenzimidazole. Nicotinate D-ribonucleotide + Dimethylbenzimidazole <=> Nicotinate + N1-(5-Phospho-alpha-D-ribosyl)-5,6-dimethylbenzimidazole + H+ (R04148, EC 2.4.2.21). Catalysed by nicotinate-nucleotide--dimethylbenzimidazole phosphoribosyltransferase: cobU (ROLI_024520).
7. N1-(5-Phospho-alpha-D-ribosyl)-5,6-dimethylbenzimidazole => alpha-Ribazole. Reaction R04594. No gene is listed for this step.
8. Adenosine-GDP-cobinamide + alpha-Ribazole => Cobamide coenzyme. Cobamide coenzyme + GMP <=> Adenosine-GDP-cobinamide + alpha-Ribazole (R05223, EC 2.7.8.26). Catalysed by adenosylcobinamide-GDP ribazoletransferase: cobV (ROLI_024530).

[Riboflavin biosynthesis, plants and bacteria, GTP => riboflavin/FMN/FAD (module M00125, partly present)]
1. GTP => 2,5-Diamino-6-(5-phospho-D-ribosylamino)pyrimidin-4(3H)-one. GTP + 4 H2O <=> Formate + 2,5-Diamino-6-(5-phospho-D-ribosylamino)pyrimidin-4(3H)-one + 2 Orthophosphate (R00425, EC 3.5.4.25). Catalysed by GTP cyclohydrolase II: ribA (ROLI_037410); 3,4-dihydroxy 2-butanone 4-phosphate synthase / GTP cyclohydrolase II: ribBA (ROLI_024780).
2. 2,5-Diamino-6-(5-phospho-D-ribosylamino)pyrimidin-4(3H)-one => 5-Amino-6-(5'-phosphoribosylamino)uracil. 2,5-Diamino-6-(5-phospho-D-ribosylamino)pyrimidin-4(3H)-one + H2O <=> 5-Amino-6-(5'-phosphoribosylamino)uracil + Ammonia (R03459, EC 3.5.4.26). Catalysed by diaminohydroxyphosphoribosylaminopyrimidine deaminase / 5-amino-6-(5-phosphoribosylamino)uracil reductase: ribD (ROLI_024810).
3. 5-Amino-6-(5'-phosphoribosylamino)uracil => 5-Amino-6-(5'-phospho-D-ribitylamino)uracil. 5-Amino-6-(5'-phospho-D-ribitylamino)uracil + NADP+ <=> 5-Amino-6-(5'-phosphoribosylamino)uracil + NADPH + H+ (R03458, EC 1.1.1.193). Catalysed by diaminohydroxyphosphoribosylaminopyrimidine deaminase / 5-amino-6-(5-phosphoribosylamino)uracil reductase: ribD.
4. 5-Amino-6-(5'-phospho-D-ribitylamino)uracil => 5-Amino-6-(1-D-ribitylamino)uracil. Reaction R07280. No gene is listed for this step.
5. New starting compound: D-Ribulose 5-phosphate => L-3,4-Dihydroxybutan-2-one 4-phosphate. D-Ribulose 5-phosphate <=> L-3,4-Dihydroxybutan-2-one 4-phosphate + Formate (R07281, EC 4.1.99.12). Catalysed by 3,4-dihydroxy 2-butanone 4-phosphate synthase / GTP cyclohydrolase II: ribBA.
6. 5-Amino-6-(1-D-ribitylamino)uracil + L-3,4-Dihydroxybutan-2-one 4-phosphate => 6,7-Dimethyl-8-(D-ribityl)lumazine. 5-Amino-6-(1-D-ribitylamino)uracil + L-3,4-Dihydroxybutan-2-one 4-phosphate <=> 6,7-Dimethyl-8-(D-ribityl)lumazine + 2 H2O + Orthophosphate (R04457, EC 2.5.1.78). Catalysed by 6,7-dimethyl-8-ribityllumazine synthase: ribH2 (ROLI_005540), ribH1 (ROLI_024770).
7. 6,7-Dimethyl-8-(D-ribityl)lumazine => Riboflavin. 2 6,7-Dimethyl-8-(D-ribityl)lumazine <=> Riboflavin + 5-Amino-6-(1-D-ribitylamino)uracil (R00066, EC 2.5.1.9). Catalysed by riboflavin synthase: ribE (ROLI_024790).
8. Riboflavin => FMN. ATP + Riboflavin <=> ADP + FMN (R00549, EC 2.7.1.26). Catalysed by riboflavin kinase / FMN adenylyltransferase: ribF (ROLI_007190).
9. FMN => FAD. ATP + FMN <=> Diphosphate + FAD (R00161, EC 2.7.7.2). Catalysed by riboflavin kinase / FMN adenylyltransferase: ribF.

[Pimeloyl-ACP biosynthesis, BioC-BioH pathway, malonyl-ACP => pimeloyl-ACP (module M00572, partly present)]
1. Malonyl-[acyl-carrier protein] => Malonyl-[acp] methyl ester. Reaction R09543. No gene is listed for this step.
2. Malonyl-[acp] methyl ester => 3-Ketoglutaryl-[acp] methyl ester. Malonyl-[acp] methyl ester + Malonyl-[acyl-carrier protein] <=> 3-Ketoglutaryl-[acp] methyl ester + CO2 + Acyl-carrier protein (R10115, EC 2.3.1.179, 2.3.1.41). Catalysed by 3-oxoacyl-[acyl-carrier-protein] synthase I: fabB (ROLI_032090); 3-oxoacyl-[acyl-carrier-protein] synthase II: fabF_2 (ROLI_028740).
3. 3-Ketoglutaryl-[acp] methyl ester => 3-Hydroxyglutaryl-[acp] methyl ester. 3-Ketoglutaryl-[acp] methyl ester + NADPH + H+ <=> 3-Hydroxyglutaryl-[acp] methyl ester + NADP+ (R10116, EC 1.1.1.100). Catalysed by 3-oxoacyl-[acyl-carrier protein] reductase: fabG_2 (ROLI_012550), fabG_3 (ROLI_028770), tsaC1 (ROLI_040790).
4. 3-Hydroxyglutaryl-[acp] methyl ester => Enoylglutaryl-[acp] methyl ester. 3-Hydroxyglutaryl-[acp] methyl ester <=> Enoylglutaryl-[acp] methyl ester + H2O (R10117, EC 4.2.1.59). Catalysed by 3-hydroxyacyl-[acyl-carrier-protein] dehydratase: fabZ (ROLI_023350).
5. Enoylglutaryl-[acp] methyl ester => Glutaryl-[acp] methyl ester. Enoylglutaryl-[acp] methyl ester + NADPH + H+ <=> Glutaryl-[acp] methyl ester + NADP+ (R10118, EC 1.3.1.10). Catalysed by enoyl-[acyl-carrier protein] reductase I: fabI_1 (ROLI_018610), fabI_2 (ROLI_032100).
6. Glutaryl-[acp] methyl ester => 3-Ketopimeloyl-[acp] methyl ester. Glutaryl-[acp] methyl ester + Malonyl-[acyl-carrier protein] <=> 3-Ketopimeloyl-[acp] methyl ester + CO2 + Acyl-carrier protein (R10119, EC 2.3.1.179, 2.3.1.41). Catalysed by 3-oxoacyl-[acyl-carrier-protein] synthase I: fabB; 3-oxoacyl-[acyl-carrier-protein] synthase II: fabF_2.
7. 3-Ketopimeloyl-[acp] methyl ester => 3-Hydroxypimeloyl-[acp] methyl ester. 3-Ketopimeloyl-[acp] methyl ester + NADPH + H+ <=> 3-Hydroxypimeloyl-[acp] methyl ester + NADP+ (R10120, EC 1.1.1.100). Catalysed by 3-oxoacyl-[acyl-carrier protein] reductase: fabG_2, fabG_3, tsaC1.
8. 3-Hydroxypimeloyl-[acp] methyl ester => Enoylpimeloyl-[acp] methyl ester. 3-Hydroxypimeloyl-[acp] methyl ester <=> Enoylpimeloyl-[acp] methyl ester + H2O (R10121, EC 4.2.1.59). Catalysed by 3-hydroxyacyl-[acyl-carrier-protein] dehydratase: fabZ.
9. Enoylpimeloyl-[acp] methyl ester => Pimeloyl-[acyl-carrier protein] methyl ester. Enoylpimeloyl-[acp] methyl ester + NADPH + H+ <=> Pimeloyl-[acyl-carrier protein] methyl ester + NADP+ (R10122, EC 1.3.1.10). Catalysed by enoyl-[acyl-carrier protein] reductase I: fabI_1, fabI_2.
10. Pimeloyl-[acyl-carrier protein] methyl ester => Pimeloyl-[acyl-carrier protein]. Reaction R09725. No gene is listed for this step.

[De novo pyrimidine biosynthesis, glutamine (+ PRPP) => UMP (module M00051, partly present)]
1. L-Glutamine => Carbamoyl phosphate. 2 ATP + L-Glutamine + HCO3- + H2O <=> 2 ADP + Orthophosphate + L-Glutamate + Carbamoyl phosphate (R00575, EC 6.3.5.5). Catalysed by carbamoyl-phosphate synthase large subunit: carB (ROLI_032730); carbamoyl-phosphate synthase small subunit: carA_1 (ROLI_008750).
2. Carbamoyl phosphate => N-Carbamoyl-L-aspartate. Carbamoyl phosphate + L-Aspartate <=> Orthophosphate + N-Carbamoyl-L-aspartate (R01397, EC 2.1.3.2). Catalysed by aspartate carbamoyltransferase catalytic subunit: pyrB (ROLI_031100).
3. N-Carbamoyl-L-aspartate => (S)-Dihydroorotate. (S)-Dihydroorotate + H2O <=> N-Carbamoyl-L-aspartate (R01993, EC 3.5.2.3). Catalysed by dihydroorotase: pyrC_1 (ROLI_018270), pyrC_2 (ROLI_031130).
4. (S)-Dihydroorotate => Orotate. (S)-Dihydroorotate + Quinone <=> Orotate + Hydroquinone (R01868, EC 1.3.5.2). Catalysed by dihydroorotate dehydrogenase: pyrD (ROLI_032400).
5. Orotate + 5-Phospho-alpha-D-ribose 1-diphosphate => Orotidine 5'-phosphate. Orotidine 5'-phosphate + Diphosphate <=> Orotate + 5-Phospho-alpha-D-ribose 1-diphosphate (R01870, EC 2.4.2.10). Catalysed by orotate phosphoribosyltransferase: pyrE (ROLI_018260).
6. Orotidine 5'-phosphate => UMP. Orotidine 5'-phosphate <=> UMP + CO2 (R00965, EC 4.1.1.23). Catalysed by orotidine-5'-phosphate decarboxylase: pyrF (ROLI_000890).

[Ubiquinone biosynthesis, prokaryotes, chorismate (+ polyprenyl-PP) => ubiquinol (module M00117, partly present)]
1. Chorismate <=> 4-Hydroxybenzoate. Reaction R01302. No gene is listed for this step.
2. 4-Hydroxybenzoate + all-trans-Polyprenyl diphosphate => 4-Hydroxy-3-polyprenylbenzoate. all-trans-Polyprenyl diphosphate + 4-Hydroxybenzoate <=> 4-Hydroxy-3-polyprenylbenzoate + Diphosphate (R05000, EC 2.5.1.39). Catalysed by 4-hydroxybenzoate polyprenyltransferase: ubiA (ROLI_034690).
3. 4-Hydroxy-3-polyprenylbenzoate => 2-Polyprenylphenol. Reaction R04985. No gene is listed for this step.
4. 2-Polyprenylphenol => 2-Polyprenyl-6-hydroxyphenol. Reaction R08768. No gene is listed for this step.
5. 2-Polyprenyl-6-hydroxyphenol => 2-Polyprenyl-6-methoxyphenol. 2-Polyprenyl-6-hydroxyphenol + S-Adenosyl-L-methionine <=> 2-Polyprenyl-6-methoxyphenol + S-Adenosyl-L-homocysteine (R08769, EC 2.1.1.222). Catalysed by 2-polyprenyl-6-hydroxyphenyl methylase / 3-demethylubiquinone-9 3-methyltransferase: ubiG (ROLI_043540).
6. 2-Polyprenyl-6-methoxyphenol => 2-Methoxy-6-all-trans-polyprenyl-1,4-benzoquinol. 2-Polyprenyl-6-methoxyphenol + Oxygen <=> 2-Methoxy-6-all-trans-polyprenyl-1,4-benzoquinol + H2O (R12658, EC 1.14.13.-). Catalysed by 2-octaprenyl-6-methoxyphenol hydroxylase: ubiL_1 (ROLI_008700), ubiL_2 (ROLI_037350).
7. 2-Methoxy-6-all-trans-polyprenyl-1,4-benzoquinol => 5-Methoxy-2-methyl-3-(all-trans-polyprenyl)benzene-1,4-diol. S-Adenosyl-L-methionine + 2-Methoxy-6-all-trans-polyprenyl-1,4-benzoquinol <=> S-Adenosyl-L-homocysteine + 5-Methoxy-2-methyl-3-(all-trans-polyprenyl)benzene-1,4-diol (R09737, EC 2.1.1.201). Catalysed by demethylmenaquinone methyltransferase / 2-methoxy-6-polyprenyl-1,4-benzoquinol methylase: ubiE (ROLI_045060).
8. 5-Methoxy-2-methyl-3-(all-trans-polyprenyl)benzene-1,4-diol => 3-Demethylubiquinol. Reaction R12067. No gene is listed for this step.
9. 3-Demethylubiquinol => Ubiquinol. S-Adenosyl-L-methionine + 3-Demethylubiquinol <=> S-Adenosyl-L-homocysteine + Ubiquinol (R12657, EC 2.1.1.64). Catalysed by 2-polyprenyl-6-hydroxyphenyl methylase / 3-demethylubiquinone-9 3-methyltransferase: ubiG.

[Pyridoxal phosphate biosynthesis, erythrose-4P => pyridoxal-P (module M00124, partly present)]
1. D-Erythrose 4-phosphate <=> 4-Phospho-D-erythronate. Reaction R01825. No gene is listed for this step.
2. 4-Phospho-D-erythronate <=> 2-Oxo-3-hydroxy-4-phosphobutanoate. Reaction R04210. No gene is listed for this step.
3. 2-Oxo-3-hydroxy-4-phosphobutanoate <=> O-Phospho-4-hydroxy-L-threonine. O-Phospho-4-hydroxy-L-threonine + 2-Oxoglutarate <=> 2-Oxo-3-hydroxy-4-phosphobutanoate + L-Glutamate (R05085, EC 2.6.1.52). Catalysed by phosphoserine aminotransferase: serC (ROLI_044980).
4. O-Phospho-4-hydroxy-L-threonine => 2-Amino-3-oxo-4-phosphonooxybutyrate. O-Phospho-4-hydroxy-L-threonine + NAD+ <=> 2-Amino-3-oxo-4-phosphonooxybutyrate + NADH + H+ (R05681, EC 1.1.1.262). Catalysed by 4-hydroxythreonine-4-phosphate dehydrogenase: pdxA (ROLI_019460).
5. 2-Amino-3-oxo-4-phosphonooxybutyrate => 3-Amino-2-oxopropyl phosphate. 2-Amino-3-oxo-4-phosphonooxybutyrate <=> 3-Amino-2-oxopropyl phosphate + CO2 (R07406, EC 1.1.1.262). Catalysed by 4-hydroxythreonine-4-phosphate dehydrogenase: pdxA.
6. 3-Amino-2-oxopropyl phosphate => Pyridoxine phosphate. 3-Amino-2-oxopropyl phosphate + 1-Deoxy-D-xylulose 5-phosphate <=> Pyridoxine phosphate + Orthophosphate + 2 H2O (R05838, EC 2.6.99.2). Catalysed by pyridoxine 5-phosphate synthase: pdxJ (ROLI_004760).
7. Pyridoxine phosphate => Pyridoxal phosphate. Pyridoxine phosphate + Oxygen <=> Hydrogen peroxide + Pyridoxal phosphate (R00278, EC 1.4.3.5). Catalysed by pyridoxamine 5'-phosphate oxidase: pdxH (ROLI_018620).

[NAD biosynthesis, aspartate => quinolinate => NAD (module M00115, partly present)]
1. L-Aspartate => Iminoaspartate. L-Aspartate + NAD+ <=> Iminoaspartate + NADH + H+ (R07410, EC 1.4.1.21). Catalysed by aspartate dehydrogenase: nadX (ROLI_015610). Alternatively: L-Aspartate + NADP+ <=> Iminoaspartate + NADPH + H+ (R07407, EC 1.4.1.21). Catalysed by aspartate dehydrogenase: nadX.
2. Iminoaspartate => Quinolinate. Reaction R04292. No gene is listed for this step.
3. Quinolinate => Nicotinate D-ribonucleotide. Reaction R03348. No gene is listed for this step.
4. Nicotinate D-ribonucleotide => Deamino-NAD+. ATP + Nicotinate D-ribonucleotide <=> Diphosphate + Deamino-NAD+ (R03005, EC 2.7.7.18). Catalysed by nicotinate-nucleotide adenylyltransferase: nadD (ROLI_034520).
5. Deamino-NAD+ => NAD+. ATP + Deamino-NAD+ + Ammonia <=> AMP + Diphosphate + NAD+ (R00189, EC 6.3.1.5). Catalysed by NAD+ synthase: nadE (ROLI_035910).

[Further reactions]
- 4-Amino-5-hydroxymethyl-2-methylpyrimidine diphosphate + 2-(2-Carboxy-4-methylthiazol-5-yl)ethyl phosphate => Thiamin monophosphate. 4-Amino-5-hydroxymethyl-2-methylpyrimidine diphosphate + 2-(2-Carboxy-4-methylthiazol-5-yl)ethyl phosphate <=> Thiamin monophosphate + Diphosphate + CO2 (R10712, EC 2.5.1.3). Catalysed by thiamine-phosphate pyrophosphorylase: thiE (ROLI_021430).
- Demethylmenaquinol => Menaquinol. Demethylmenaquinol + S-Adenosyl-L-methionine <=> Menaquinol + S-Adenosyl-L-homocysteine (R09736, EC 2.1.1.163). Catalysed by demethylmenaquinone methyltransferase / 2-methoxy-6-polyprenyl-1,4-benzoquinol methylase: ubiE.
- Coproporphyrin III => Fe-coproporphyrin III. Fe-coproporphyrin III + 2 H+ <=> Coproporphyrin III + Fe2+ (R11329, EC 4.99.1.9). Catalysed by protoporphyrin/coproporphyrin ferrochelatase: hemH.
- L-Tryptophan => L-Formylkynurenine. L-Tryptophan + Oxygen <=> L-Formylkynurenine (R00678, EC 1.13.11.11). Catalysed by tryptophan 2,3-dioxygenase: kynA (ROLI_017500).
- 3-Hydroxy-L-kynurenine => 3-Hydroxyanthranilate. 3-Hydroxy-L-kynurenine + H2O <=> 3-Hydroxyanthranilate + L-Alanine (R02668, EC 3.7.1.3). Catalysed by kynureninase: kynU (ROLI_017510).
- Glycine => Iminoglycine. Glycine + Oxygen <=> Iminoglycine + Hydrogen peroxide (R07463, EC 1.4.3.19). Catalysed by glycine oxidase: mnmC_2 (ROLI_039480).
- Glycine => 5-Aminolevulinate. Succinyl-CoA + Glycine <=> 5-Aminolevulinate + CoA + CO2 (R00830, EC 2.3.1.37). Catalysed by 5-aminolevulinate synthase: hemA_1 (ROLI_001970), hemA_2 (ROLI_002600), hemA_3 (ROLI_022810).
- Sirohydrochlorin => Siroheme. Siroheme + 2 H+ <=> Fe2+ + Sirohydrochlorin (R02864, EC 4.99.1.4). Catalysed by uroporphyrin-III C-methyltransferase / precorrin-2 dehydrogenase / sirohydrochlorin ferrochelatase: cysG_2.
- 7,8-Dihydroneopterin => 6-(Hydroxymethyl)-7,8-dihydropterin. 7,8-Dihydroneopterin <=> Glycolaldehyde + 6-(Hydroxymethyl)-7,8-dihydropterin (R03504, EC 4.1.2.25). Catalysed by 7,8-dihydroneopterin aldolase/epimerase/oxygenase: ROLI_008610, ROLI_029950.
- 6-(Hydroxymethyl)-7,8-dihydropterin => Dihydropteroate. 6-(Hydroxymethyl)-7,8-dihydropterin + 4-Aminobenzoate <=> Dihydropteroate + H2O (R03066, EC 2.5.1.15). Catalysed by dihydropteroate synthase: ROLI_008620.
- 6-Hydroxymethyl-7,8-dihydropterin diphosphate => Dihydropteroate. 6-Hydroxymethyl-7,8-dihydropterin diphosphate + 4-Aminobenzoate <=> Diphosphate + Dihydropteroate (R03067, EC 2.5.1.15). Catalysed by dihydropteroate synthase: ROLI_008620.
- Dihydropteroate => Dihydrofolate. ATP + Dihydropteroate + L-Glutamate <=> ADP + Orthophosphate + Dihydrofolate (R02237, EC 6.3.2.12, 6.3.2.17). Catalysed by dihydrofolate synthase / folylpolyglutamate synthase: folC (ROLI_039880).
- D-Glucose 1-phosphate => UDP-glucose. UTP + D-Glucose 1-phosphate <=> Diphosphate + UDP-glucose (R00289, EC 2.7.7.9). Catalysed by UTP--glucose-1-phosphate uridylyltransferase: gtaB (ROLI_043360).
- UDP-glucose => UDP-glucuronate. UDP-glucose + H2O + 2 NAD+ <=> UDP-glucuronate + 2 NADH + 2 H+ (R00286, EC 1.1.1.22). Catalysed by UDPglucose 6-dehydrogenase: ugd (ROLI_045260).
- L-Gulonate => L-Gulono-1,4-lactone. L-Gulono-1,4-lactone + H2O <=> L-Gulonate (R02933, EC 3.1.1.17). Catalysed by gluconolactonase: gnl (ROLI_042410).
- 2-Dehydropantoate => (R)-Pantoate. (R)-Pantoate + NADP+ <=> 2-Dehydropantoate + NADPH + H+ (R02472, EC 1.1.1.169). Catalysed by 2-dehydropantoate 2-reductase: ROLI_010440.
- Thiamine => Thiamin diphosphate. ATP + Thiamine <=> AMP + Thiamin diphosphate (R00619, EC 2.7.6.2). Catalysed by thiamine pyrophosphokinase: ROLI_008260.
- 3-Sulfopyruvate => Sulfoacetaldehyde. 3-Sulfopyruvate <=> Sulfoacetaldehyde + CO2 (R05774, EC 4.1.1.79). Catalysed by sulfopyruvate decarboxylase subunit alpha: ROLI_015400; sulfopyruvate decarboxylase subunit beta: ROLI_015390.
- L-Valine <=> 3-Methyl-2-oxobutanoic acid. L-Valine + 2-Oxoglutarate <=> 3-Methyl-2-oxobutanoic acid + L-Glutamate (R01214, EC 2.6.1.42). Catalysed by branched-chain amino acid aminotransferase: ilvE_1 (ROLI_005440), ilvE_2 (ROLI_015260), ilvE_3 (ROLI_030800).
- 3-Aminopropanal => beta-Alanine. 3-Aminopropanal + NAD+ + H2O <=> beta-Alanine + NADH + H+ (R00904, EC 1.2.1.3). Catalysed by aldehyde dehydrogenase (NAD+): ald_2 (ROLI_003660), betB_1 (ROLI_003940), puuC_1 (ROLI_010250).
- Siroheme => 12,18-Didecarboxysiroheme. Siroheme <=> 12,18-Didecarboxysiroheme + 2 CO2 (R12000, EC 4.1.1.111). Catalysed by siroheme decarboxylase: ROLI_002020, ROLI_002030, ROLI_002040.
- 4-Amino-4-deoxychorismate => 4-Aminobenzoate. 4-Amino-4-deoxychorismate <=> 4-Aminobenzoate + Pyruvate (R05553, EC 4.1.3.38). Catalysed by 4-amino-4-deoxychorismate lyase: ROLI_040150.
- Heme => Heme O. Heme + H2O + trans,trans-Farnesyl diphosphate <=> Heme O + Diphosphate (R07411, EC 2.5.1.141). Catalysed by heme o synthase: ctaB (ROLI_025890).
- Heme O => Heme A. Heme O + H2O + 2 Acceptor <=> Heme A + 2 Reduced acceptor (R07412, EC 1.17.99.9). Catalysed by heme a synthase: ctaA (ROLI_021410).
- GTP => 7,8-Dihydroneopterin 3'-triphosphate. GTP + H2O <=> 7,8-Dihydroneopterin 3'-triphosphate + Formate (R00424, EC 3.5.4.16). Catalysed by GTP cyclohydrolase IB: folE2 (ROLI_008510).
- 4-Methyl-5-(2-phosphooxyethyl)thiazole + 4-Amino-5-hydroxymethyl-2-methylpyrimidine diphosphate => Thiamin monophosphate. 4-Amino-5-hydroxymethyl-2-methylpyrimidine diphosphate + 4-Methyl-5-(2-phosphooxyethyl)thiazole <=> Diphosphate + Thiamin monophosphate (R03223, EC 2.5.1.3). Catalysed by thiamine-phosphate pyrophosphorylase: thiE.
- NAD+ => NADP+. ATP + NAD+ <=> ADP + NADP+ (R00104, EC 2.7.1.23). Catalysed by NAD+ kinase: nadK (ROLI_032660).
- Tetrahydrofolate <=> THF-L-glutamate. ATP + Tetrahydrofolate + L-Glutamate <=> ADP + Orthophosphate + THF-L-glutamate (R00942, EC 6.3.2.17). Catalysed by dihydrofolate synthase / folylpolyglutamate synthase: folC.
- UDP-glucuronate <=> UDP-D-galacturonate (R01385, EC 5.1.3.6). Catalysed by UDP-glucuronate 4-epimerase: galE1 (ROLI_046170).
- Enzyme N6-(dihydrolipoyl)lysine <=> Enzyme N6-(lipoyl)lysine. Enzyme N6-(dihydrolipoyl)lysine + NAD+ <=> Enzyme N6-(lipoyl)lysine + NADH + H+ (R07618, EC 1.8.1.4). Catalysed by dihydrolipoyl dehydrogenase: lpd3 (ROLI_007740), lpd (ROLI_024290), lpdA (ROLI_026850).
- L-Methionine => S-Adenosyl-L-methionine. Orthophosphate + Diphosphate + S-Adenosyl-L-methionine <=> ATP + L-Methionine + H2O (R00177, EC 2.5.1.6). Catalysed by S-adenosylmethionine synthetase: metK (ROLI_032010).
- Nicotinamide => Nicotinate. Nicotinamide + H2O <=> Nicotinate + Ammonia (R01268, EC 3.5.1.19). Catalysed by nicotinamidase/pyrazinamidase: pncA (ROLI_038870).
- Nicotinate => Nicotinate D-ribonucleotide. Nicotinate D-ribonucleotide + Diphosphate + ADP + Orthophosphate <=> Nicotinate + 5-Phospho-alpha-D-ribose 1-diphosphate + ATP + H2O + H+ (R01724, EC 6.3.4.21). Catalysed by nicotinate phosphoribosyltransferase: pncB (ROLI_038860).
- Cob(I)alamin => Cobamide coenzyme. ATP + Cob(I)alamin <=> Triphosphate + Cobamide coenzyme (R01492, EC 2.5.1.17). Catalysed by cob(I)alamin adenosyltransferase: ROLI_005020; cob(I)alamin adenosyltransferase: cobO.
- L-Cysteine => [Enzyme]-S-sulfanylcysteine. [Enzyme]-cysteine + L-Cysteine <=> [Enzyme]-S-sulfanylcysteine + L-Alanine (R07460, EC 2.8.1.7). Catalysed by cysteine desulfurase: nifS (ROLI_021100), iscS (ROLI_047170).
- THF-polyglutamate <=> THF-polyglutamate. ATP + THF-polyglutamate(n) + L-Glutamate <=> ADP + Orthophosphate + THF-polyglutamate(n+1) (R04241, EC 6.3.2.17). Catalysed by dihydrofolate synthase / folylpolyglutamate synthase: folC.

[Other genes on the map]
- ROLI_004720: hypothetical protein [K00950; EC 2.7.6.3]

[Modules complete in this genome]
- Adenine ribonucleotide biosynthesis, IMP => ADP,ATP (M00049)
- Pyrimidine ribonucleotide biosynthesis, UMP => UDP/UTP,CDP/CTP (M00052)
- C1-unit interconversion, prokaryotes (M00140)
- Glutathione biosynthesis, glutamate => glutathione (M00118)
- Coenzyme A biosynthesis, pantothenate => CoA (M00120)
- Lipoic acid biosynthesis, plants and bacteria, octanoyl-ACP => dihydrolipoyl-E2/H (M00881)
- Molybdenum cofactor biosynthesis, GTP => molybdenum cofactor (M00880)
- Cobalamin biosynthesis, aerobic, uroporphyrinogen III => precorrin 2 => cobyrinate a,c-diamide (M00925)
